One subsystem of gimme_rna_output (diCenzo-GC/Tn-Core), a genome-scale metabolic model of an organism or community that the file does not name: 9 reactions and 7 genes.
The model file names no subsystems; reactions are grouped by the subsystem or pathway that their identifiers have in BiGG, VMH, KEGG or MetaCyc, so a group may be only a fragment of its pathway.

1. 5-amino-6-(5-phosphoribitylamino)uracil:NADP+ 1'-oxidoreductase, EC 1.1.1.193
   NADP + 5-Amino-6--5-phosphoribitylaminouracil <=> H+ + NADPH + 5-Amino-6--5-phosphoribosylaminouracil  (cytosol)
   Genes: smc01772
   Note: PROTEIN_ASSOCIATION:ribD;KEGG_RID:R03458;PROTEIN_CLASS:1.1.1.193

2. GTP 7,8-8,9-dihydrolase (pyrophosphate-forming), EC 3.5.4.25
   3 H2O + GTP => H+ + PPi + Formate + 2,5-Diamino-6-(5'-phosphoribosylamino)-4-pyrimidineone  (cytosol)
   Genes: smc00008
   Note: PROTEIN_ASSOCIATION:ribA;KEGG_RID:R00425;PROTEIN_CLASS:3.5.4.25

3. 2,5-Diamino-6-hydroxy-4-(5-phosphoribosylamino)-pyrimidine, EC 3.5.4.26
   H+ + H2O + 2,5-Diamino-6-(5'-phosphoribosylamino)-4-pyrimidineone => NH3 + 5-Amino-6--5-phosphoribosylaminouracil  (cytosol)
   Genes: (smc01772 and smc01772) or smc02414
   Note: PROTEIN_ASSOCIATION:((ribD and ribD) or smc02414);KEGG_RID:R03459;PROTEIN_CLASS:3.5.4.26

4. 3,4-Dihydroxy-2-butanone 4-phosphate synthase, EC 4.1.99.12
   D-Ribulose5-phosphate => H+ + Formate + 3-4-dihydroxy-2-butanone4-phosphate  (cytosol)
   Genes: smc00008 and smc00008
   Note: PROTEIN_ASSOCIATION:(ribA and ribA);KEGG_RID:R07281

5. 6,7-Dimethyl-8-(1-D-ribityl)lumazine:6,7-dimethyl-8-(1-D-ribityl), EC 2.5.1.78
   4--1-D-Ribitylamino-5-aminouracil + 3-4-dihydroxy-2-butanone4-phosphate <=> H+ + 2 H2O + Phosphate + 6-7-Dimethyl-8--1-D-ribityllumazine  (cytosol)
   Genes: smc01609 or smc01777
   Note: PROTEIN_ASSOCIATION:(ribH or ribH);KEGG_RID:R04457;PROTEIN_CLASS:2.5.1.9

6. 6,7-Dimethyl-8-(1-D-ribityl)lumazine:6,7-dimethyl-8-(1-D-ribityl), EC 2.5.1.9
   2 6-7-Dimethyl-8--1-D-ribityllumazine => Riboflavin + 4--1-D-Ribitylamino-5-aminouracil  (cytosol)
   Genes: smc01773
   Note: PROTEIN_ASSOCIATION:ribE;KEGG_RID:R00066;PROTEIN_CLASS:2.5.1.9

7. ATP:riboflavin 5'-phosphotransferase, EC 2.7.1.26
   ATP + Riboflavin <=> ADP + FMN  (cytosol)
   Genes: smc00909 and smc00909
   Note: PROTEIN_ASSOCIATION:(ribF and ribF);KEGG_RID:R00549;PROTEIN_CLASS:2.7.1.26

8. ATP:FMN adenylyltransferase, EC 2.7.7.2
   ATP + FMN => PPi + FAD  (cytosol)
   Genes: smc00909 and smc00909
   Note: PROTEIN_ASSOCIATION:(ribF and ribF);KEGG_RID:R00161;PROTEIN_CLASS:2.7.7.2

9. pyrimidine phosphatase, EC 3.1.3.-, 3.1.3.104
   H2O + 5-Amino-6--5-phosphoribitylaminouracil => H+ + Phosphate + 4--1-D-Ribitylamino-5-aminouracil  (cytosol)
   Genes: unknown gene
   Note: PROTEIN_ASSOCIATION:Unknown;KEGG_RID:R07280;PROTEIN_CLASS:3.1.3.-

Genes: smc01772, smc00909, smc02414, smc00008, smc01609, smc01777, smc01773

Subsystem: Riboflavin metabolism